Cardiolipin Biosynthesis CL(a-13:0/a-25:0/i-22:0/i-24:0) (SMP0045239, PW046143)

Organism: Homo sapiens
Category: Disease

Summary
Cardiolipin (CL) is an important component of the inner mitochondrial membrane where it constitutes about 20% of the total lipid composition. It is essential for the optimal function of numerous enzymes that are involved in mitochondrial energy metabolism. (Wikipedia) Cardiolipin biosynthesis occurs mainly in the mitochondria, but there also exists an alternative synthesis route for CDP-diacylglycerol that takes place in the endoplasmic reticulum. This second route may supplement this pathway. All membrane-localized enzymes are coloured dark green in the image. First, dihydroxyacetone phosphate (or glycerone phosphate) from glycolysis is used by the cytosolic enzyme glycerol-3-phosphate dehydrogenase [NAD(+)] to synthesize sn-glycerol 3-phosphate. Second, the mitochondrial outer membrane enzyme glycerol-3-phosphate acyltransferase esterifies an acyl-group to the sn-1 position of sn-glycerol 3-phosphate to form 1-acyl-sn-glycerol 3-phosphate (lysophosphatidic acid or LPA). Third, the enzyme 1-acyl-sn-glycerol-3-phosphate acyltransferase converts LPA into phosphatidic acid (PA or 1,2-diacyl-sn-glycerol 3-phosphate) by esterifying an acyl-group to the sn-2 position of the glycerol backbone. PA is then transferred to the inner mitochondrial membrane to continue cardiolipin synthesis. Fourth, magnesium-dependent phosphatidate cytidylyltransferase catalyzes the conversion of PA into CDP-diacylglycerol. Fifth, CDP-diacylglycerol--glycerol-3-phosphate 3-phosphatidyltransferase synthesizes phosphatidylglycerophosphate (PGP). Sixth, phosphatidylglycerophosphatase and protein-tyrosine phosphatase dephosphorylates PGP to form phosphatidylglycerol (PG). Last, cardiolipin synthase catalyzes the synthesis of cardiolipin by transferring a phosphatidyl group from a second CDP-diacylglycerol to PG. It requires a divalent metal cation cofactor. Newly synthesized cardiolipins undergo remodeling, a process carried out by the enzyme tafazzin. A mutated tafazzin gene disrupts this post-synthetic remodeling and causes Barth syndrome (BTHS), an X-linked human disease (PMID: 16973164). BTHS patients seem to lack acyl specificity and consequently, many potential cardiolipin species can exist (PMID: 16226238).

Proteins
Phosphatidate cytidylyltransferase 2 (CDS2, O95674); Cardiolipin synthase (CRLS1, Q9UJA2); CDP-diacylglycerol--glycerol-3-phosphate 3-phosphatidyltransferase, mitochondrial (PGS1, Q32NB8); Glycerol-3-phosphate acyltransferase 1, mitochondrial (GPAM, Q9HCL2); Glycerol-3-phosphate dehydrogenase [NAD(+)], cytoplasmic (GPD1, P21695); Phosphatidylglycerophosphatase and protein-tyrosine phosphatase 1 (PTPMT1, Q8WUK0); 1-acyl-sn-glycerol-3-phosphate acyltransferase epsilon (AGPAT5, Q9NUQ2)

Metabolites
Anteisopentacosanoyl-CoA; Anteisotridecanoyl-CoA; CDP-DG(a-13:0/a-25:0); CDP-DG(i-22:0/i-24:0); CL(a-13:0/a-25:0/i-22:0/i-24:0); Coenzyme A; Cytidine monophosphate; Cytidine triphosphate; Dihydroxyacetone phosphate; Glycerol 3-phosphate; Hydrogen Ion; LPA(a-13:0/0:0); NAD; NADH; PA(a-13:0/a-25:0); PG(a-13:0/a-25:0); PGP(a-13:0/a-25:0); Phosphate; Pyrophosphate; Water

Reactions
1. NADH + Dihydroxyacetone phosphate + Hydrogen Ion => NAD + Glycerol 3-phosphate; catalysed by Glycerol-3-phosphate dehydrogenase [NAD(+)], cytoplasmic (GPD1)
2. Anteisotridecanoyl-CoA + Glycerol 3-phosphate => Coenzyme A + LPA(a-13:0/0:0); catalysed by Glycerol-3-phosphate acyltransferase 1, mitochondrial (GPAM)
3. Anteisopentacosanoyl-CoA + LPA(a-13:0/0:0) => Coenzyme A + PA(a-13:0/a-25:0); catalysed by 1-acyl-sn-glycerol-3-phosphate acyltransferase epsilon (AGPAT5)
4. Cytidine triphosphate + PA(a-13:0/a-25:0) => CDP-DG(a-13:0/a-25:0) + Pyrophosphate; catalysed by Phosphatidate cytidylyltransferase 2 (CDS2); EC 2.7.7.41
5. CDP-DG(a-13:0/a-25:0) + Glycerol 3-phosphate => PGP(a-13:0/a-25:0) + Cytidine monophosphate; catalysed by CDP-diacylglycerol--glycerol-3-phosphate 3-phosphatidyltransferase, mitochondrial (PGS1); EC 2.7.8.5
6. PGP(a-13:0/a-25:0) + Water => PG(a-13:0/a-25:0) + Phosphate; catalysed by Phosphatidylglycerophosphatase and protein-tyrosine phosphatase 1 (PTPMT1)
7. PG(a-13:0/a-25:0) + CDP-DG(i-22:0/i-24:0) => Cytidine monophosphate + CL(a-13:0/a-25:0/i-22:0/i-24:0); catalysed by Cardiolipin synthase (CRLS1)

Linked pathways
Glycolysis via Dihydroxyacetone phosphate

References
PMID 16678169, PMID 21173190, PMID 22409430, PMID 18238778, PMID 16460752, PMID 24549054, PMID 7772607, PMID 14702039, PMID 17974005